A KEGG organism pathway
Organism: Halomonas sp. BDJS001 (Prokaryotes > Bacteria > other Gammaproteobacteria > Halomonas)
Derived from the reference map by orthology, which does not show that the pathway is active here.

[Genes]
* OM794_05950: TolC family outer membrane protein [K12340]
* OM794_06590: TolC family outer membrane protein [K12340]
* OM794_20875: type III secretion protein [K04056]
* sctJ (OM794_20895): (GenBank) type III secretion inner membrane ring lipoprotein SctJ [K03222]
* sctR (OM794_20865): (GenBank) type III secretion system export apparatus subunit SctR [K03226]
* sctS (OM794_20860): (GenBank) type III secretion system export apparatus subunit SctS [K03227]
* sctT (OM794_20855): (GenBank) type III secretion system export apparatus subunit SctT [K03228]
* OM794_20845: EscU/YscU/HrcU family type III secretion system export apparatus switch protein [K03229]
* sctV (OM794_20930): (GenBank) type III secretion system export apparatus subunit SctV [K03230]
* OM794_20880: FliI/YscN family ATPase [K03224; EC 7.4.2.8]
* sctQ (OM794_20870): (GenBank) type III secretion system cytoplasmic ring protein SctQ [K03225]
* sctL (OM794_20885): (GenBank) type III secretion system stator protein SctL [K03223]
* secD (OM794_03345): (GenBank) protein translocase subunit SecD [K03072]
* secF (OM794_03340): (GenBank) protein translocase subunit SecF [K03074]
* secE (OM794_00730): (GenBank) preprotein translocase subunit SecE [K03073]
* secG (OM794_01905): (GenBank) preprotein translocase subunit SecG [K03075]
* secY (OM794_00895): (GenBank) preprotein translocase subunit SecY [K03076]
* yajC (OM794_03350): (GenBank) preprotein translocase subunit YajC [K03210]
* yidC (OM794_23205): (GenBank) membrane protein insertase YidC [K03217]
* secA (OM794_08490): (GenBank) preprotein translocase subunit SecA [K03070; EC 7.4.2.8]
* ftsY (OM794_02555): (GenBank) signal recognition particle-docking protein FtsY [K03110]
* secB (OM794_00170): (GenBank) protein-export chaperone SecB [K03071]
* ffh (OM794_02420): (GenBank) signal recognition particle protein [K03106; EC 3.6.5.4]
* tatA (OM794_17425): (GenBank) Sec-independent protein translocase subunit TatA [K03116]
* tatB (OM794_17430): (GenBank) Sec-independent protein translocase protein TatB [K03117]
* tatC (OM794_17435): (GenBank) twin-arginine translocase subunit TatC [K03118]
* tssI (OM794_04880): (GenBank) type VI secretion system tip protein TssI/VgrG [K11904]
* tssI (OM794_17930): (GenBank) type VI secretion system tip protein TssI/VgrG [K11904]
* tssI (OM794_21380): (GenBank) type VI secretion system tip protein TssI/VgrG [K11904]
* tssI (OM794_22320): (GenBank) type VI secretion system tip protein TssI/VgrG [K11904]
* OM794_18020: Hcp family type VI secretion system effector [K11903]
* tssJ (OM794_17985): (GenBank) type VI secretion system lipoprotein TssJ [K11906]
* tssM (OM794_17950): (GenBank) type VI secretion system membrane subunit TssM [K11891]
* icmH (OM794_17975): (GenBank) type IVB secretion system protein IcmH/DotU [K11892]
* tssH (OM794_17970): (GenBank) type VI secretion system ATPase TssH [K11907]

The pathway described above: Bacterial secretion system - Halomonas sp. BDJS001
KEGG pathway habd03070
Class: Environmental Information Processing > Membrane transport
